One subsystem of 1261070.4 (emmamglass/bacterialvaginosis_interactions), a genome-scale metabolic model of Gardnerella vaginalis JCP8481B: 7 reactions and 9 genes.
The model file names no subsystems; reactions are grouped by the subsystem or pathway that their identifiers have in BiGG, VMH, KEGG or MetaCyc, so a group may be only a fragment of its pathway.
The model names genes by KEGG entries, such as tee:Tel_09965. These are probably homologs, not this organism's own genes.

1. Phenylpyruvate keto-enol-isomerase, EC 5.3.2.1
   Phenylpyruvate <-> enol-Phenylpyruvate  (cytosol)
   Genes: tee:Tel_09965

2. trans-Cinnamate,NADH:oxygen oxidoreductase (2,3-hydroxylating), EC 1.14.12.19
   (E)-Cinnamate + NADH + O2 + H+ -> cis-3-(3-Carboxyethenyl)-3,5-cyclohexadiene-1,2-diol + NAD  (cytosol)
   Genes: soh:D1869_14870

3. 3-phenylpropanoate,NADH:oxygen oxidoreductase (2,3-hydroxylating), EC 1.14.12.19
   Phenylpropanoate + NADH + O2 + H+ -> cis-3-(3-carboxyethyl)-3,5-cyclohexadiene-1,2-diol + NAD  (cytosol)
   Genes: soh:D1869_14870

4. Phenylalanine Transaminase, EC 2.6.1.1, 2.6.1.5, 2.6.1.57
   L-Glutamate + Phenylpyruvate <-> 2-Oxoglutarate + L-Phenylalanine  (cytosol)
   Genes: gva:HMPREF0424_1220 or gva:HMPREF0424_0235

5. Acetaldehyde Dehydrogenase (Acetylating), EC 1.2.1.10
   Acetaldehyde + NAD + CoA <-> NADH + Acetyl-CoA + H+  (cytosol)
   Genes: gva:HMPREF0424_0254

6. 2-phenylacetamide amidohydrolase, EC 3.5.1.4
   2-Phenylacetamide + H2O + H+ <-> NH3 + PACT  (cytosol)
   Genes: lagg:B0E33_10030

7. Phenylacetate-Coa Ligase, EC 6.2.1.30
   PACT + ATP + CoA -> Phenylacetyl-CoA + PPi + AMP + 2 H+  (cytosol)
   Genes: dba:Dbac_1405 or dov:DSCO28_35770 or dwd:DSCW_47150

Subsystem: Phenylalanine metabolism